Fatty acid metabolism - Lacticaseibacillus rhamnosus GG
KEGG pathway lrg01212
Organism: Lacticaseibacillus rhamnosus GG (Prokaryotes > Bacteria > Bacilli > Lacticaseibacillus)
Projected from a reference pathway through KEGG orthologs, so not all of it need apply to this organism.
Class: Pathway map

Fatty acid biosynthesis, elongation (module M00083, complete in this genome)
1. Acetyl-[acyl-carrier protein] + Malonyl-[acyl-carrier protein] => Acetoacetyl-[acp]. Acetyl-[acyl-carrier protein] + Malonyl-[acyl-carrier protein] <=> Acetoacetyl-[acp] + CO2 + Acyl-carrier protein (R04355, EC 2.3.1.179). Catalysed by 3-oxoacyl-[acyl-carrier-protein] synthase II: LRHM_2034.
2. Acetoacetyl-[acp] => (3R)-3-Hydroxybutanoyl-[acyl-carrier protein]. (3R)-3-Hydroxybutanoyl-[acyl-carrier protein] + NADP+ <=> Acetoacetyl-[acp] + NADPH + H+ (R04533, EC 1.1.1.100). Catalysed by 3-oxoacyl-[acyl-carrier protein] reductase: LRHM_0842, LRHM_1979, LRHM_2035.
3. (3R)-3-Hydroxybutanoyl-[acyl-carrier protein] => But-2-enoyl-[acyl-carrier protein]. (3R)-3-Hydroxybutanoyl-[acyl-carrier protein] <=> But-2-enoyl-[acyl-carrier protein] + H2O (R04428, EC 4.2.1.59). Catalysed by 3-hydroxyacyl-[acyl-carrier-protein] dehydratase: LRHM_2032, LRHM_2041.
4. But-2-enoyl-[acyl-carrier protein] => Butyryl-[acp]. Butyryl-[acp] + NAD+ <=> But-2-enoyl-[acyl-carrier protein] + NADH + H+ (R04429, EC 1.3.1.9). Catalysed by enoyl-[acyl-carrier protein] reductase II: LRHM_2037.
5. Butyryl-[acp] + Malonyl-[acyl-carrier protein] => 3-Oxohexanoyl-[acp]. Butyryl-[acp] + Malonyl-[acyl-carrier protein] <=> 3-Oxohexanoyl-[acp] + CO2 + Acyl-carrier protein (R04952, EC 2.3.1.179). Catalysed by 3-oxoacyl-[acyl-carrier-protein] synthase II: LRHM_2034.
6. 3-Oxohexanoyl-[acp] => (3R)-3-Hydroxyhexanoyl-[acyl-carrier protein]. (3R)-3-Hydroxyhexanoyl-[acyl-carrier protein] + NADP+ <=> 3-Oxohexanoyl-[acp] + NADPH + H+ (R04953, EC 1.1.1.100). Catalysed by 3-oxoacyl-[acyl-carrier protein] reductase: LRHM_0842, LRHM_1979, LRHM_2035.
7. (3R)-3-Hydroxyhexanoyl-[acyl-carrier protein] => trans-Hex-2-enoyl-[acp]. (3R)-3-Hydroxyhexanoyl-[acyl-carrier protein] <=> trans-Hex-2-enoyl-[acp] + H2O (R04954, EC 4.2.1.59). Catalysed by 3-hydroxyacyl-[acyl-carrier-protein] dehydratase: LRHM_2032, LRHM_2041.
8. trans-Hex-2-enoyl-[acp] => Hexanoyl-[acp]. Hexanoyl-[acp] + NAD+ <=> trans-Hex-2-enoyl-[acp] + NADH + H+ (R04955, EC 1.3.1.9). Catalysed by enoyl-[acyl-carrier protein] reductase II: LRHM_2037.
9. Hexanoyl-[acp] + Malonyl-[acyl-carrier protein] => 3-Oxooctanoyl-[acp]. Hexanoyl-[acp] + Malonyl-[acyl-carrier protein] <=> 3-Oxooctanoyl-[acp] + CO2 + Acyl-carrier protein (R04957, EC 2.3.1.179). Catalysed by 3-oxoacyl-[acyl-carrier-protein] synthase II: LRHM_2034.
10. 3-Oxooctanoyl-[acp] => (3R)-3-Hydroxyoctanoyl-[acyl-carrier protein]. (3R)-3-Hydroxyoctanoyl-[acyl-carrier protein] + NADP+ <=> 3-Oxooctanoyl-[acp] + NADPH + H+ (R04536, EC 1.1.1.100). Catalysed by 3-oxoacyl-[acyl-carrier protein] reductase: LRHM_0842, LRHM_1979, LRHM_2035.
11. (3R)-3-Hydroxyoctanoyl-[acyl-carrier protein] => trans-Oct-2-enoyl-[acp]. (3R)-3-Hydroxyoctanoyl-[acyl-carrier protein] <=> trans-Oct-2-enoyl-[acp] + H2O (R04537, EC 4.2.1.59). Catalysed by 3-hydroxyacyl-[acyl-carrier-protein] dehydratase: LRHM_2032, LRHM_2041.
12. trans-Oct-2-enoyl-[acp] => Octanoyl-[acp]. Octanoyl-[acp] + NAD+ <=> trans-Oct-2-enoyl-[acp] + NADH + H+ (R04958, EC 1.3.1.9). Catalysed by enoyl-[acyl-carrier protein] reductase II: LRHM_2037.
13. Octanoyl-[acp] + Malonyl-[acyl-carrier protein] => 3-Oxodecanoyl-[acp]. Octanoyl-[acp] + Malonyl-[acyl-carrier protein] <=> 3-Oxodecanoyl-[acp] + CO2 + Acyl-carrier protein (R04960, EC 2.3.1.179). Catalysed by 3-oxoacyl-[acyl-carrier-protein] synthase II: LRHM_2034.
14. 3-Oxodecanoyl-[acp] => (3R)-3-Hydroxydecanoyl-[acyl-carrier protein]. (3R)-3-Hydroxydecanoyl-[acyl-carrier protein] + NADP+ <=> 3-Oxodecanoyl-[acp] + NADPH (R04534, EC 1.1.1.100). Catalysed by 3-oxoacyl-[acyl-carrier protein] reductase: LRHM_0842, LRHM_1979, LRHM_2035.
15. (3R)-3-Hydroxydecanoyl-[acyl-carrier protein] => trans-Dec-2-enoyl-[acp]. (3R)-3-Hydroxydecanoyl-[acyl-carrier protein] <=> trans-Dec-2-enoyl-[acp] + H2O (R04535, EC 4.2.1.59). Catalysed by 3-hydroxyacyl-[acyl-carrier-protein] dehydratase: LRHM_2032, LRHM_2041.
16. trans-Dec-2-enoyl-[acp] => Decanoyl-[acp]. Decanoyl-[acp] + NAD+ <=> trans-Dec-2-enoyl-[acp] + NADH + H+ (R04961, EC 1.3.1.9). Catalysed by enoyl-[acyl-carrier protein] reductase II: LRHM_2037.
17. Decanoyl-[acp] + Malonyl-[acyl-carrier protein] => 3-Oxododecanoyl-[acp]. Decanoyl-[acp] + Malonyl-[acyl-carrier protein] <=> 3-Oxododecanoyl-[acp] + CO2 + Acyl-carrier protein (R04963, EC 2.3.1.179). Catalysed by 3-oxoacyl-[acyl-carrier-protein] synthase II: LRHM_2034.
18. 3-Oxododecanoyl-[acp] => (3R)-3-Hydroxydodecanoyl-[acyl-carrier protein]. (3R)-3-Hydroxydodecanoyl-[acyl-carrier protein] + NADP+ <=> 3-Oxododecanoyl-[acp] + NADPH + H+ (R04964, EC 1.1.1.100). Catalysed by 3-oxoacyl-[acyl-carrier protein] reductase: LRHM_0842, LRHM_1979, LRHM_2035.
19. (3R)-3-Hydroxydodecanoyl-[acyl-carrier protein] => trans-Dodec-2-enoyl-[acp]. (3R)-3-Hydroxydodecanoyl-[acyl-carrier protein] <=> trans-Dodec-2-enoyl-[acp] + H2O (R04965, EC 4.2.1.59). Catalysed by 3-hydroxyacyl-[acyl-carrier-protein] dehydratase: LRHM_2032, LRHM_2041.
20. trans-Dodec-2-enoyl-[acp] => Dodecanoyl-[acyl-carrier protein]. Dodecanoyl-[acyl-carrier protein] + NAD+ <=> trans-Dodec-2-enoyl-[acp] + NADH + H+ (R04724, EC 1.3.1.9). Catalysed by enoyl-[acyl-carrier protein] reductase II: LRHM_2037.
21. Dodecanoyl-[acyl-carrier protein] + Malonyl-[acyl-carrier protein] => 3-Oxotetradecanoyl-[acp]. Dodecanoyl-[acyl-carrier protein] + Malonyl-[acyl-carrier protein] <=> 3-Oxotetradecanoyl-[acp] + CO2 + Acyl-carrier protein (R04726, EC 2.3.1.179). Catalysed by 3-oxoacyl-[acyl-carrier-protein] synthase II: LRHM_2034.
22. 3-Oxotetradecanoyl-[acp] => (3R)-3-Hydroxytetradecanoyl-[acyl-carrier protein]. (3R)-3-Hydroxytetradecanoyl-[acyl-carrier protein] + NADP+ <=> 3-Oxotetradecanoyl-[acp] + NADPH + H+ (R04566, EC 1.1.1.100). Catalysed by 3-oxoacyl-[acyl-carrier protein] reductase: LRHM_0842, LRHM_1979, LRHM_2035.
23. (3R)-3-Hydroxytetradecanoyl-[acyl-carrier protein] => trans-Tetradec-2-enoyl-[acp]. (3R)-3-Hydroxytetradecanoyl-[acyl-carrier protein] <=> trans-Tetradec-2-enoyl-[acp] + H2O (R04568, EC 4.2.1.59). Catalysed by 3-hydroxyacyl-[acyl-carrier-protein] dehydratase: LRHM_2032, LRHM_2041.
24. trans-Tetradec-2-enoyl-[acp] => Tetradecanoyl-[acp]. Tetradecanoyl-[acp] + NAD+ <=> trans-Tetradec-2-enoyl-[acp] + NADH + H+ (R04966, EC 1.3.1.9). Catalysed by enoyl-[acyl-carrier protein] reductase II: LRHM_2037.
25. Tetradecanoyl-[acp] + Malonyl-[acyl-carrier protein] => 3-Oxohexadecanoyl-[acp]. Tetradecanoyl-[acp] + Malonyl-[acyl-carrier protein] <=> 3-Oxohexadecanoyl-[acp] + CO2 + Acyl-carrier protein (R04968, EC 2.3.1.179). Catalysed by 3-oxoacyl-[acyl-carrier-protein] synthase II: LRHM_2034.
26. 3-Oxohexadecanoyl-[acp] => (3R)-3-Hydroxypalmitoyl-[acyl-carrier protein]. (3R)-3-Hydroxypalmitoyl-[acyl-carrier protein] + NADP+ <=> 3-Oxohexadecanoyl-[acp] + NADPH + H+ (R04543, EC 1.1.1.100). Catalysed by 3-oxoacyl-[acyl-carrier protein] reductase: LRHM_0842, LRHM_1979, LRHM_2035.
27. (3R)-3-Hydroxypalmitoyl-[acyl-carrier protein] => trans-Hexadec-2-enoyl-[acp]. (3R)-3-Hydroxypalmitoyl-[acyl-carrier protein] <=> trans-Hexadec-2-enoyl-[acp] + H2O (R04544, EC 4.2.1.59). Catalysed by 3-hydroxyacyl-[acyl-carrier-protein] dehydratase: LRHM_2032, LRHM_2041.
28. trans-Hexadec-2-enoyl-[acp] => Hexadecanoyl-[acp]. Hexadecanoyl-[acp] + NAD+ <=> trans-Hexadec-2-enoyl-[acp] + NADH + H+ (R04969, EC 1.3.1.9). Catalysed by enoyl-[acyl-carrier protein] reductase II: LRHM_2037.

Fatty acid biosynthesis, initiation (module M00082, complete in this genome)
1. Acetyl-CoA => Malonyl-CoA. ATP + Acetyl-CoA + HCO3- <=> ADP + Orthophosphate + Malonyl-CoA (R00742, EC 6.4.1.2). Catalysed by acetyl-CoA carboxylase, biotin carboxylase subunit: LRHM_2031; acetyl-CoA carboxylase carboxyl transferase subunit alpha: LRHM_2029; acetyl-CoA carboxylase carboxyl transferase subunit beta: LRHM_2030; acetyl-CoA carboxylase biotin carboxyl carrier protein: LRHM_2033.
2. Malonyl-CoA => Malonyl-[acyl-carrier protein]. Malonyl-CoA + Acyl-carrier protein <=> CoA + Malonyl-[acyl-carrier protein] (R01626, EC 2.3.1.39). Catalysed by [acyl-carrier-protein] S-malonyltransferase: LRHM_2036.
3. From the substrate of step 1: Acetyl-CoA => Acetyl-[acyl-carrier protein]. Reaction R01624. No gene is listed for this step.
4. Acetyl-[acyl-carrier protein] + Malonyl-[acyl-carrier protein] => Acetoacetyl-[acp]. Reaction R04355 (LRHM_2034), as in step 1 of module M00083.
* Alternative to steps 3-4: Acetyl-CoA + Malonyl-[acyl-carrier protein] => Acetoacetyl-[acp]. Acetyl-CoA + Malonyl-[acyl-carrier protein] <=> Acetoacetyl-[acp] + CoA + CO2 (R10707, EC 2.3.1.180). Catalysed by 3-oxoacyl-[acyl-carrier-protein] synthase III: LRHM_2039.

Further reactions
* 3-Oxohexanoyl-CoA <=> Butanoyl-CoA + Acetyl-CoA. Acetyl-CoA + Butanoyl-CoA <=> CoA + 3-Oxohexanoyl-CoA (R01177, EC 2.3.1.9). Catalysed by acetyl-CoA C-acetyltransferase: LRHM_1773.
* Acetoacetyl-CoA <=> Acetyl-CoA. 2 Acetyl-CoA <=> CoA + Acetoacetyl-CoA (R00238, EC 2.3.1.9). Catalysed by acetyl-CoA C-acetyltransferase: LRHM_1773.
* Hexadecanoyl-[acp] => 3-Oxostearoyl-[acp]. Hexadecanoyl-[acp] + Malonyl-[acyl-carrier protein] <=> 3-Oxostearoyl-[acp] + Acyl-carrier protein + CO2 (R07762, EC 2.3.1.179). Catalysed by 3-oxoacyl-[acyl-carrier-protein] synthase II: LRHM_2034.
* 3-Oxostearoyl-[acp] => (3R)-3-Hydroxyoctadecanoyl-[acyl-carrier protein]. 3-Oxostearoyl-[acp] + NADPH + H+ <=> (3R)-3-Hydroxyoctadecanoyl-[acyl-carrier protein] + NADP+ (R07763, EC 1.1.1.100). Catalysed by 3-oxoacyl-[acyl-carrier protein] reductase: LRHM_0842, LRHM_1979, LRHM_2035.
* (3R)-3-Hydroxyoctadecanoyl-[acyl-carrier protein] => (2E)-Octadecenoyl-[acp]. (3R)-3-Hydroxyoctadecanoyl-[acyl-carrier protein] <=> (2E)-Octadecenoyl-[acp] + H2O (R07764, EC 2.3.1.-, 4.2.1.-). Catalysed by 3-hydroxyacyl-[acyl-carrier-protein] dehydratase: LRHM_2032, LRHM_2041.
* (2E)-Octadecenoyl-[acp] => Octadecanoyl-[acyl-carrier protein]. (2E)-Octadecenoyl-[acp] + NADH + H+ <=> Octadecanoyl-[acyl-carrier protein] + NAD+ (R07765, EC 1.3.1.9). Catalysed by enoyl-[acyl-carrier protein] reductase II: LRHM_2037.

Modules complete in this genome
* Fatty acid biosynthesis, initiation (M00082)
* Fatty acid biosynthesis, elongation (M00083)
